One subsystem of Results_IEM_Recon3DStar (opencobra/COBRA.papers), a genome-scale metabolic model of Homo sapiens: 15 reactions and 10 genes.

reaction | equation | compartment | EC | gene rule | PMID
5-Aminolevulinate Mitochondrial Transport | 5-Amino-4-oxopentanoate [cytosol] <=> 5-Amino-4-oxopentanoate [mitochondrion] | several | - | - | 10558864
Fe3+ Reduction (Ascorbate) | L-Ascorbate + 2 Iron (Fe3+) => H+ + Dehydroascorbate + 2 Fe2+ | d | - | CYBRD1 | 11341778, 11591435
Porphobilinogen Synthase | 2 5-Amino-4-oxopentanoate => 2 H2O + H+ + Porphobilinogen | cytosol | - | ALAD or ALAD | -
Hydroxymethylbilane Synthase | H2O + 4 Porphobilinogen => 4 Ammonium + Hydroxymethylbilane | cytosol | - | HMBS | -
Uroporphyrinogen-Iii Synthase | Hydroxymethylbilane => H2O + Uroporphyrinogen III | cytosol | - | UROS | -
RE3637C | Uroporphyrinogen III => 6 H+ + Uroporphyrin I | cytosol | 5.3.3.9 | - | 234423
Uroporphyrinogen Decarboxylase (Uroporphyrinogen Iii) | 4 H+ + Uroporphyrinogen III => 4 CO2 + Coproporphyrinogen III | cytosol | - | UROD | -
RE3052C | Coproporphyrinogen III => 6 H+ + Coproporphyrin Iii | cytosol | 1.1.1.2 | - | 11368003, 9799565, 9862787
Coproporphyrinogen Oxidase (O2 Required) | O2 + 2 H+ + Coproporphyrinogen III => 2 H2O + 2 CO2 + Protoporphyrinogen IX | cytosol | - | CPOX | -
Protoporphyrinogen Ix Mitochondrial Transport | Protoporphyrinogen IX [cytosol] <=> Protoporphyrinogen IX [mitochondrion] | several | 2.7.1.33 | - | 10485319, 10772957
Protoporphyrinogen Oxidase, Mitochondrial | 3 O2 + 2 Protoporphyrinogen IX => 6 H2O + 2 Protoporphyrin | mitochondrion | 1.1.1.21 | PPOX | 12071861, 1537826, 9823300
Ferrochelatase, Mitochondrial | Fe2+ + Protoporphyrin => 2 H+ + Protoheme C34H30FeN4O4 | mitochondrion | 2.3.1.86 | FECH or FECH | 10479480, 12856180, 15522816
Protoporphyrinogen Oxidase (Aerobic) | 1.5 O2 + Protoporphyrinogen IX => 3 H2O + Protoporphyrin | cytosol | - | - | -
Ferrochelatase, Cytosol | Fe2+ + Protoporphyrin => 2 H+ + Protoheme C34H30FeN4O4 | cytosol | - | - | -
Bilirubin:NAD+ Oxidoreductase | H+ + NADH + Biliverdin cytosol => NAD+ + Bilirubin cytosol | cytosol | 3.6.3.44, 3.6.3.1 | BLVRB or BLVRA | 9070263, 11355874, 25947375

Genes: FECH, CYBRD1, PPOX, CPOX, HMBS, ALAD, UROS, UROD, BLVRB, BLVRA

Subsystem: Heme synthesis